Pathway: Lysine biosynthesis - Corynebacterium pseudotuberculosis FRC41
KEGG pathway cpu00300
Organism: Corynebacterium pseudotuberculosis FRC41 (Prokaryotes > Bacteria > Actinomycetota > Corynebacterium)
Derived from the reference map by orthology, which does not show that the pathway is active here.
Class: Metabolism > Amino acid metabolism

[Lysine biosynthesis, succinyl-DAP pathway, aspartate => lysine (module M00016, partly present)]
1. L-Aspartate => 4-Phospho-L-aspartate. ATP + L-Aspartate <=> ADP + 4-Phospho-L-aspartate (R00480, EC 2.7.2.4). Catalysed by aspartate kinase: CPFRC_00880.
2. 4-Phospho-L-aspartate => L-Aspartate 4-semialdehyde. L-Aspartate 4-semialdehyde + Orthophosphate + NADP+ <=> 4-Phospho-L-aspartate + NADPH + H+ (R02291, EC 1.2.1.11). Catalysed by aspartate-semialdehyde dehydrogenase: CPFRC_00890.
3. L-Aspartate 4-semialdehyde => (2S,4S)-4-Hydroxy-2,3,4,5-tetrahydrodipicolinate. L-Aspartate 4-semialdehyde + Pyruvate <=> (2S,4S)-4-Hydroxy-2,3,4,5-tetrahydrodipicolinate + H2O (R10147, EC 4.3.3.7). Catalysed by 4-hydroxy-tetrahydrodipicolinate synthase: dapA (CPFRC_06390), CPFRC_08235, CPFRC_10445.
4. (2S,4S)-4-Hydroxy-2,3,4,5-tetrahydrodipicolinate => 2,3,4,5-Tetrahydrodipicolinate. 2,3,4,5-Tetrahydrodipicolinate + NAD+ + H2O <=> (2S,4S)-4-Hydroxy-2,3,4,5-tetrahydrodipicolinate + NADH + H+ (R04198, EC 1.17.1.8). Catalysed by 4-hydroxy-tetrahydrodipicolinate reductase: CPFRC_06400. Alternatively: 2,3,4,5-Tetrahydrodipicolinate + NADP+ + H2O <=> (2S,4S)-4-Hydroxy-2,3,4,5-tetrahydrodipicolinate + NADPH + H+ (R04199, EC 1.17.1.8). Catalysed by 4-hydroxy-tetrahydrodipicolinate reductase: CPFRC_06400.
5. 2,3,4,5-Tetrahydrodipicolinate => N-Succinyl-2-L-amino-6-oxoheptanedioate. Succinyl-CoA + 2,3,4,5-Tetrahydrodipicolinate + H2O <=> CoA + N-Succinyl-2-L-amino-6-oxoheptanedioate (R04365, EC 2.3.1.117). Catalysed by 2,3,4,5-tetrahydropyridine-2,6-dicarboxylate N-succinyltransferase: dapD (CPFRC_03900), CPFRC_03910.
6. N-Succinyl-2-L-amino-6-oxoheptanedioate <=> N-Succinyl-LL-2,6-diaminoheptanedioate. Reaction R04475. No gene is listed for this step.
7. N-Succinyl-LL-2,6-diaminoheptanedioate => LL-2,6-Diaminoheptanedioate. N-Succinyl-LL-2,6-diaminoheptanedioate + H2O <=> Succinate + LL-2,6-Diaminoheptanedioate (R02734, EC 3.5.1.18). Catalysed by succinyl-diaminopimelate desuccinylase: CPFRC_03915.
8. LL-2,6-Diaminoheptanedioate <=> meso-2,6-Diaminoheptanedioate (R02735, EC 5.1.1.7). Catalysed by diaminopimelate epimerase: CPFRC_06280.
9. meso-2,6-Diaminoheptanedioate => L-Lysine. meso-2,6-Diaminoheptanedioate <=> L-Lysine + CO2 (R00451, EC 4.1.1.20). Catalysed by diaminopimelate decarboxylase: CPFRC_03120, lysA (CPFRC_04185).

[Further reactions]
  meso-2,6-Diaminoheptanedioate => UDP-N-acetylmuramoyl-L-alanyl-gamma-D-glutamyl-meso-2,6-diaminopimelate. ATP + UDP-N-acetylmuramoyl-L-alanyl-D-glutamate + meso-2,6-Diaminoheptanedioate <=> ADP + Orthophosphate + UDP-N-acetylmuramoyl-L-alanyl-gamma-D-glutamyl-meso-2,6-diaminopimelate (R02788, EC 6.3.2.13). Catalysed by UDP-N-acetylmuramoyl-L-alanyl-D-glutamate--2,6-diaminopimelate ligase: CPFRC_07050.
  UDP-N-acetylmuramoyl-L-alanyl-gamma-D-glutamyl-meso-2,6-diaminopimelate => UDP-N-acetylmuramoyl-L-alanyl-D-glutamyl-6-carboxy-L-lysyl-D-alanyl-D-alanine. ATP + UDP-N-acetylmuramoyl-L-alanyl-gamma-D-glutamyl-meso-2,6-diaminopimelate + D-Alanyl-D-alanine <=> ADP + Orthophosphate + UDP-N-acetylmuramoyl-L-alanyl-D-glutamyl-6-carboxy-L-lysyl-D-alanyl-D-alanine (R04617, EC 6.3.2.10). Catalysed by UDP-N-acetylmuramoyl-tripeptide--D-alanyl-D-alanine ligase: murF (CPFRC_07045).
  L-Homoserine <=> L-Aspartate 4-semialdehyde. L-Homoserine + NAD+ <=> L-Aspartate 4-semialdehyde + NADH + H+ (R01773, EC 1.1.1.3). Catalysed by homoserine dehydrogenase: CPFRC_04190.
  L-Homoserine <=> L-Aspartate 4-semialdehyde. L-Homoserine + NADP+ <=> L-Aspartate 4-semialdehyde + NADPH + H+ (R01775, EC 1.1.1.3). Catalysed by homoserine dehydrogenase: CPFRC_04190.

[Compounds on the reference map, across all species]
Acetyl-CoA; 2-Oxoglutarate; L-Lysine; L-Aspartate; L-Homoserine; 2-Oxoadipate; L-Aspartate 4-semialdehyde; N6-(L-1,3-Dicarboxypropyl)-L-lysine; LL-2,6-Diaminoheptanedioate; meso-2,6-Diaminoheptanedioate; L-2-Aminoadipate; (R)-2-Hydroxybutane-1,2,4-tricarboxylate; 4-Phospho-L-aspartate; L-2-Amino-6-oxoheptanedioate; 2,3,4,5-Tetrahydrodipicolinate; (Z)-But-1-ene-1,2,4-tricarboxylate; L-2-Aminoadipate 6-semialdehyde; N6-Acetyl-LL-2,6-diaminoheptanedioate; N-Succinyl-LL-2,6-diaminoheptanedioate; N-Succinyl-2-L-amino-6-oxoheptanedioate; UDP-N-acetylmuramoyl-L-alanyl-gamma-D-glutamyl-meso-2,6-diaminopimelate; UDP-N-acetylmuramoyl-L-alanyl-D-glutamyl-6-carboxy-L-lysyl-D-alanyl-D-alanine; alpha-Aminoadipoyl-S-acyl enzyme; N-Acetyl-L-2-amino-6-oxopimelate; L-2-Aminoadipate adenylate; Homoisocitrate; L-Pyrrolysine; LysW-gamma-L-alpha-aminoadipate; LysW-gamma-L-alpha-aminoadipyl 6-phosphate; LysW-gamma-L-alpha-aminoadipate 6-semialdehyde; LysW-gamma-L-lysine; (2S,4S)-4-Hydroxy-2,3,4,5-tetrahydrodipicolinate; (2R,3R)-3-Methylornithine; (2R,3R)-3-Methylornithinyl-N6-lysine; (2R,3R)-3-Methylglutamyl-5-semialdehyde-N6-lysine

[Related pathways]
  Glycolysis / Gluconeogenesis; Citrate cycle (TCA cycle); Alanine, aspartate and glutamate metabolism; Glycine, serine and threonine metabolism; Lysine degradation; Peptidoglycan biosynthesis; Pyruvate metabolism
